One subsystem of KBase model GCF_000092425.1, a genome-scale metabolic model of Truepera radiovictrix DSM 17093: 8 reactions and 8 genes.
The model file names no subsystems; reactions are grouped by the subsystem or pathway that their identifiers have in BiGG, VMH, KEGG or MetaCyc, so a group may be only a fragment of its pathway.

1. (R)-Glycerate:NAD+ oxidoreductase, EC 1.1.1.60
   NAD + Glycerate <-> NADH + H+ + Tartronate semialdehyde  (cytosol)
   Genes: TRAD_RS14510

2. (R)-Glycerate:NADP+ oxidoreductase, EC 1.1.1.60
   NADP + Glycerate <-> NADPH + H+ + Tartronate semialdehyde  (cytosol)
   Genes: TRAD_RS14510

3. isocitrate glyoxylate-lyase (succinate-forming), EC 4.1.3.1
   Isocitrate <-> Succinate + Glyoxalate  (cytosol)
   Genes: TRAD_RS07630

4. aldehyde dehydrogenase (glyoxylate, NAD)
   H2O + NAD + Glyoxalate <-> NADH + 2 H+ + Oxalate  (cytosol)
   Genes: TRAD_RS07615 and TRAD_RS04180 and TRAD_RS15520 and TRAD_RS00620

5. 10-Formyltetrahydrofolate amidohydrolase, EC 3.5.1.10
   H2O + 10-Formyltetrahydrofolate -> Formate + H+ + Tetrahydrofolate  (cytosol)
   Genes: TRAD_RS03135

6. Formate:NAD+ oxidoreductase, EC 1.17.1.9, 1.2.1.2
   NAD + Formate -> NADH + CO2  (cytosol)

7. glycolaldehyde:NAD+ oxidoreductase, EC 1.2.1.21
   H2O + NAD + Glycolaldehyde -> NADH + 2 H+ + Glycolate  (cytosol)

8. Glycolate:oxygen 2-oxidoreductase, EC 1.1.3.15
   O2 + Glycolate -> H2O2 + Glyoxalate  (cytosol)
   Genes: TRAD_RS07765

Subsystem: Glyoxylate and dicarboxylate metabolism